One subsystem of SRR9219895.asm1 (Gibbons-Lab/2021_microbiome_course_data), a genome-scale metabolic model of an organism or community that the file does not name: 7 reactions and 1 gene.
The model file names no subsystems; reactions are grouped by the subsystem or pathway that their identifiers have in BiGG, VMH, KEGG or MetaCyc, so a group may be only a fragment of its pathway.

- 4 Oxopentanoate + ATP + CoA -> 4 Oxopentanoyl CoA + AMP + Diphosphate in the cytosol. Levulinate CoA ligase, no gene assigned.
- 4 Oxopentanoyl CoA + H+ + NADH -> 4 Hydroxypentanoyl CoA + NAD+ in the cytosol. 4 Oxopentanoyl CoA 4 dehydrogenase (NAD), encoded by k141_176_8.
- 4 Hydroxypentanoyl CoA + ATP -> 4 Phosphooxypentanoyl CoA + ADP + H+ in the cytosol. 4 Hydroxypentanoyl CoA kinase, no gene assigned.
- 4 Phosphooxypentanoyl CoA -> 3 Pentenoyl CoA + Phosphate in the cytosol. 4 (Phosphooxy pentanoyl CoA mutase, no gene assigned.
- 3 Pentenoyl CoA <-> 2 Pentenoyl CoA in the cytosol. 4 (Phosphooxy pentanoyl CoA mutase, no gene assigned.
- 2 Pentenoyl CoA + H2O -> 3-Hydroxypentoyl-CoA in the cytosol. 4 (Phosphooxy pentanoyl CoA mutase, no gene assigned.
- 4 Oxopentanoyl CoA + H+ + NADPH -> 4 Hydroxypentanoyl CoA + NADP+ in the cytosol. 4 Oxopentanoyl CoA 4 dehydrogenase (NADP), encoded by k141_176_8.

Subsystem: Alternate Carbon, Levulinate Metabolism